Generated from BioCyc Pathway/Genome Database (bernardnguyen/RetSynth), a genome-scale metabolic model of an organism or community that the file does not name: subsystems with one or two reactions (part 3 of 16)

PWY-5741, PWY-1622
- (S)-malate + coenzyme A + ATP <=> phosphate + (S)-malyl-CoA + ADP in the CCO-CYTOSOL. (S)-Malate:CoA ligase (ADP-forming) (EC 6.2.1.9), encoded by G-3285 and G-3284.

(S)-propane-1,2-diol degradation
- 1-propanol + NAD+ <=> 1-propanal + NADH + H+ in the CCO-CYTOSOL. Propane-1,3-diol:NAD+ 1-oxidoreductase (EC 1.1.1.1), encoded by (G-15049) or (Rv0162c) or (YOL086C) or (YMR303C) or (YMR083W) or (YGL256W) or (cg3107) or (b1478) or (b1241).
- (S)-propane-1,2-diol => H2O + 1-propanal in the CCO-CYTOSOL. 1,2-propanediol dehydratase (EC 4.2.1.28), encoded by G-15044 and G-15043 and G-15042.

PWY-7072, PWY-6098
- squalene + H2O => hopan-22-ol in the CCO-CYTOSOL. squalene mutase (cyclizing) (EC 4.2.1.129), encoded by (G-15243) or (G-15236) or () or (G-11005).
- squalene => hop-22(29)-ene in the CCO-CYTOSOL. 5.4.99.17-RXN, encoded by (G-15243) or (G-15236) or () or (G-11005).

epoxypseudoisoeugenol-2-methylbutanoate biosynthesis
- 4-coumaryl alcohol + acetyl-CoA => coumaryl acetate + coenzyme A in the CCO-CYTOSOL. coumaryl alcohol:acetate esterase (EC 2.3.1.224), no gene assigned.

2-methylpropene degradation
- 2-methylpropene + oxygen + NADH + H+ => 1,2-epoxy-2-methylpropane + H2O + NAD+ in the CCO-CYTOSOL. RXN-17588 (EC 1.14.13.69), no gene assigned.
- 1,2-epoxy-2-methylpropane + H2O => 2-methylpropane-1,2-diol in the CCO-CYTOSOL. RXN-17589 (EC 3.3.2.10), no gene assigned.

superpathway of UDP-N-acetylglucosamine-derived O-antigen building blocks biosynthesis
- UDP-2,3-diacetamido-2,3-dideoxy-alpha-D-mannuronate + ammonium => UDP-2-acetamido-3-acetamidino-2,3-dideoxy-alpha-D-mannuronate + H2O in the CCO-CYTOSOL. RXN-14783 (EC 3.5.3.-), encoded by G-17667.
- UDP-N-acetyl-beta-L-fucosamine + ammonium => UDP-2,6-dideoxy-2-acetamidino-beta-L-galactose + H2O in the CCO-CYTOSOL. UDP-N-acetyl-beta-L-fucosamine amidotransferase (EC 3.5.3.-), encoded by G-17664.

PWY-7136, PWY-6678
- geraniol + NAD+ <=> geranial + NADH + H+ in the CCO-CYTOSOL. geraniol dehydrogenase (EC 1.1.1.347), encoded by (G-17873) or () or ().
- geranial + NAD+ + H2O <=> geranate + NADH + 2 H+ in the CCO-CYTOSOL. rxn07875 (EC 1.2.1.86), encoded by (G-15426) or ().

PWY-6361, PWY-6555
- D-myo-inositol (1,4,5)-trisphosphate + ATP => H+ + D-myo-inositol (1,4,5,6)-tetrakisphosphate + ADP in the CCO-CYTOSOL. 2.7.1.151-RXN, encoded by (AT5G61760) or (AT5G07370) or (YDR173C).

2-hydroxybiphenyl degradation
- H+ + oxygen + NADH + 2-hydroxybiphenyl => biphenyl-2,3-diol + H2O + NAD+ in the CCO-CYTOSOL. 2-HYDROXYBIPHENYL-3-MONOOXYGENASE-RXN (EC 1.14.13.44), encoded by G-15026.

PWY-5348, PWY-6266
- UDP-alpha-D-glucose + kaempferol 3-O-beta-D-glucosyl-(1->2)-glucoside => kaempferol 3-O-beta-D-glucosyl-(1->2)-glucosyl-(1->2)-beta-D-glucoside + UDP in the CCO-CYTOSOL. RXN-8290 (EC 2.4.1.240), no gene assigned.
- 4-coumaroyl-CoA + kaempferol 3-O-beta-D-glucosyl-(1->2)-glucosyl-(1->2)-beta-D-glucoside => kaempferol 3-O-[6-(4-coumaroyl)-beta-D-glucosyl-(1->2)-glucosyl-(1->2)-beta-D-glucoside + coenzyme A in the CCO-CYTOSOL. RXN-8291 (EC 2.3.1.173), no gene assigned.

PWY-7193, PWY0-1295, PWY-7209, PWY-6556, PWY-7196
- H+ + H2O + cytidine => uridine + ammonium in the CCO-CYTOSOL. Cytidine aminohydrolase (EC 3.5.4.5), encoded by (b2143) or (BSU25300) or (YLR245C) or (HS08334) or (AT2G19570).

PWY0-1561, PWY0-1584
- sn-glycerol 3-phosphate [CCO-IN] + ubiquinone-8 [CCO-OUT-CCO-IN] => glycerone phosphate [CCO-IN] + ubiquinol-8 [CCO-OUT-CCO-IN]. RXN0-5260[CCO-OUT-CCO-IN]-GLYCEROL-3P/UBIQUINONE-8//DIHYDROXY-ACETONE-PHOSPHATE/CPD-9956.79. (EC 1.1.5.3), encoded by (b3426) or (AT3G10370) or (HS03841).
- sn-glycerol 3-phosphate [CCO-CYTOSOL] + ubiquinone-8 [CCO-PM-BAC-NEG] => glycerone phosphate [CCO-CYTOSOL] + ubiquinol-8 [CCO-PM-BAC-NEG]. RXN0-5260[CCO-PM-BAC-NEG]-GLYCEROL-3P/UBIQUINONE-8//DIHYDROXY-ACETONE-PHOSPHATE/CPD-9956.79. (EC 1.1.5.3), encoded by b3426.

santalene biosynthesis II
- (2E,6E)-farnesyl diphosphate => (-)-beta-santalene + diphosphate in the CCO-CYTOSOL. (2E,6E)-farnesyl diphosphate lyase (cyclizing, (-)-beta-santalene-forming) (EC 4.2.3.83), encoded by (G-14588) or (G-14587).
- (2E,6E)-farnesyl diphosphate => (+)-alpha-santalene + diphosphate in the CCO-CYTOSOL. (2E,6E)-farnesyl diphosphate lyase (cyclizing, (+)-alpha-santalene-forming) (EC 4.2.3.82), encoded by (G-14589) or (G-14588) or (G-14587).

PWY-7242, GLUCUROCAT-PWY, PWY-6516, GALACT-GLUCUROCAT-PWY
- D-mannonate + NAD+ <=> D-fructuronate + NADH + H+ in the CCO-CYTOSOL. D-mannonate dehydrogenase (EC 1.1.1.57), encoded by (b4323) or (TM_0068).
- D-mannonate => H2O + 2-dehydro-3-deoxy-D-gluconate in the CCO-CYTOSOL. D-mannonate hydro-lyase (EC 4.2.1.8), encoded by (b4322) or (TM_0069).

TOLUENE-DEG-DIOL-PWY, PWY-6954, PWY-5179, PWY-5641, TOLUENE-DEG-3-OH-PWY, PWY-5182, TOLUENE-DEG-2-OH-PWY, PWY-5180, PWY-5183
- cis,cis-2-hydroxy-6-oxohepta-2,4-dienoate + H2O => 2-oxopent-4-enoate + H+ + acetate in the CCO-CYTOSOL. 2-OH-6-OXOHEPTA-2-4-DIENOATE-HYDR-RXN (EC 3.7.1.-), encoded by () or (G-8870) or () or ().

PWY-7356, PWY-7357, PWY-6897
- ATP + 5-(2-hydroxyethyl)-4-methylthiazole => H+ + ADP + 4-methyl-5-(2-phosphooxyethyl)thiazole in the CCO-CYTOSOL. ATP:4-methyl-5-(2-hydroxyethyl)-thiazole 2-phosphotransferase (EC 2.7.1.50), encoded by (b2104) or (YPL214C) or (BSU38300).

PWY-5098, PWY-7164
- chlorophyll a + H2O => H+ + chlorophyllide a + phytol in the CCO-CYTOSOL. chlorophyll chlorophyllidohydrolase (EC 3.1.1.14), encoded by (AT5G43860) or (AT1G19670).
- chlorophyllide a + 2 H+ => pheophorbide a + Mg2+ in the CCO-CYTOSOL. RXN-7739, no gene assigned.

PWY-6352, PWY-6371, PWY-6351
- dipalmitoyl-L-1-phosphatidyl-inositol + ATP => dipalmitoyl-1-phosphatidyl-1D-myo-inositol 4-phosphate + ADP + H+ in the CCO-CYTOSOL. 1-PHOSPHATIDYLINOSITOL-KINASE-RXN-CPD66-45/ATP//CPD66-46/ADP/PROTON.34. (EC 2.7.1.67), encoded by (HS00529) or (HS00573) or (HS07046) or (HS00041).
- a 1-phosphatidyl-1D-myo-inositol 4-phosphate + ATP => a 1-phosphatidyl-1D-myo-inositol 4,5-bisphosphate + ADP + H+ in the CCO-CYTOSOL. 2.7.1.68-RXN, encoded by (HS02710) or (HS02982) or (HS07047).

PWY-5698, PWY-5692, PWY-5705, PWY0-41, PWY-5697, PWY-5694, ALLANTOINDEG-PWY, URDEGR-PWY, P165-PWY
- (S)-(+)-allantoin + H2O => H+ + allantoate in the CCO-CYTOSOL. (S)(+)-Allantoin amidohydrolase (EC 3.5.2.5), encoded by (b0512) or (AT4G04955) or (G-9069) or (YIR027C) or ().

NAD(P)/NADPH interconversion
- NAD+ + NADPH => NADH + NADP+ in the CCO-CYTOSOL. NADPH:NAD+ oxidoreductase (B-specific) (EC 1.6.1.1, 1.6.1.2, 1.6.1.3), encoded by (b3962) or (HS03639) or () or ().
- NADPH + H2O => NADH + phosphate in the CCO-CYTOSOL. RXN-7703 (EC 3.1.3.-), no gene assigned.

polymyxin A biosynthesis
- L-leucine + 3 L-threonine + 6 L-2,4-diaminobutanoate + 6-methyloctanoyl-CoA + 10 ATP => polymyxin A + 11 H+ + 10 AMP + 10 diphosphate + coenzyme A in the CCO-CYTOSOL. RXN-15242, encoded by G-17937 and G-17936 and G-17935.

PWY-6047, PWY-6072
- dimethyl sulfide + oxygen + NADH + H+ => methanethiol + formaldehyde + H2O + NAD+ in the CCO-CYTOSOL. dimethyl sulfide,NADH:oxygen oxidoreductase (EC 1.14.13.131), encoded by G-12771 and G-12772.
- methanethiol + oxygen + H2O => formaldehyde + hydrogen sulfide + hydrogen peroxide in the CCO-CYTOSOL. Methanethiol:oxygen oxidoreductase (EC 1.8.3.4), no gene assigned.

stellariose and mediose biosynthesis
- raffinose + lychnose => stellariose + sucrose in the CCO-CYTOSOL. RXN-11491 (EC 2.4.1.-), no gene assigned.
- 2 raffinose => mediose + sucrose in the CCO-CYTOSOL. RXN-11492 (EC 2.4.1.-), no gene assigned.

PWY-7180, PWY0-1298, PWY0-1297
- 2-deoxy-alpha-D-ribose 1-phosphate <=> 2-deoxy-alpha-D-ribose 5-phosphate in the CCO-CYTOSOL. D-PPENTOMUT-RXN-DEOXY-D-RIBOSE-1-PHOSPHATE//CPD-12166.38. (EC 5.4.2.7), encoded by (b4383) or (HS09924).
- 2-deoxy-alpha-D-ribose 5-phosphate <=> acetaldehyde + D-glyceraldehyde 3-phosphate in the CCO-CYTOSOL. DEOXYRIBOSE-P-ALD-RXN-CPD-12166//ACETALD/GAP.23. (EC 4.1.2.4), encoded by (b4381) or (G-144).

GALACTUROCAT-PWY, PWY-6516, GALACT-GLUCUROCAT-PWY
- D-altronate => H2O + 2-dehydro-3-deoxy-D-gluconate in the CCO-CYTOSOL. D-Altronate hydro-lyase (EC 4.2.1.7), encoded by b3091.
- NAD+ + D-altronate <=> H+ + NADH + D-tagaturonate in the CCO-CYTOSOL. D-Altronate:NAD+ 3-oxidoreductase (EC 1.1.1.58), encoded by b1521.

PWY-3101, PWY-6787, PWY-5390, PWY-6266
- (+)-taxifolin + 2-oxoglutarate + oxygen => quercetin + succinate + CO2 + H2O in the CCO-CYTOSOL. dihydroflavonol,2-oxoglutarate:oxygen oxidoreductase (EC 1.14.11.23), encoded by (G-17806) or (G-17787) or (G-15425) or (G-12792) or (AT5G08640).

PWY-6064, PWY-6266, PWY-7161
- quercetin + S-adenosyl-L-methionine => H+ + S-adenosyl-L-homocysteine + 3-O-methylquercetin in the CCO-CYTOSOL. S-Adenosyl-L-methionine:3,5,7,3',4'-pentahydroxyfavone (EC 2.1.1.76), encoded by (G-15487) or (G-15486) or ().

DETOX1-PWY-1, PWY-6854
- hydrogen peroxide + Fe2+ => hydroxyl radical + OH- + Fe3+ in the CCO-CYTOSOL. Fenton reaction, no gene assigned.

PWY-6728, PWY-5087, GLUDEG-II-PWY, PWY-5088
- (2S, 3S)-3-methylaspartate <=> ammonium + mesaconate in the CCO-CYTOSOL. L-threo-3-Methylaspartate ammonia-lyase (EC 4.3.1.2), encoded by (rrnAC0687) or ().

PWY-6933, PWY-6395
- L-selenocysteine + S-adenosyl-L-methionine => Se-methyl-L-selenocysteine + S-adenosyl-L-homocysteine + H+ in the CCO-CYTOSOL. S-Adenosyl-L-methionine:thiol S-methyltransferase (EC 2.1.1.280), encoded by (G-11682) or (G-11674).

erythro-tetrahydrobiopterin biosynthesis II
- 6-pyruvoyl tetrahydropterin + NADPH + H+ => 6-lactoyl-5,6,7,8-tetrahydropterin + NADP+ in the CCO-CYTOSOL. 1.1.1.220-RXN, no gene assigned.
- 6-lactoyl-5,6,7,8-tetrahydropterin + NADPH + H+ => L-erythro-5,6,7,8-tetrahydrobiopterin + NADP+ in the CCO-CYTOSOL. Tetrahydrobiopterin:NADP+ oxidoreductase, encoded by HS03979.

PWY0-1582, PWY0-1581
- sn-glycerol 3-phosphate [CCO-CYTOSOL] + menaquinone-8 [CCO-PM-BAC-NEG] => glycerone phosphate [CCO-CYTOSOL] + menaquinol-8 [CCO-PM-BAC-NEG]. RXN-15740-GLYCEROL-3P/CPD-9728//DIHYDROXY-ACETONE-PHOSPHATE/REDUCED-MENAQUINONE.70. (EC 1.1.5.3), encoded by b2241 and b2242 and b2243.

cytidylyl molybdenum cofactor biosynthesis
- MoO2-molybdopterin cofactor + CTP + H+ => cytidylyl molybdenum cofactor + diphosphate in the CCO-CYTOSOL. CTP:molybdenum cofactor cytidylyltransferase (EC 2.7.7.76), encoded by b2877.

PWY-5654, PWY-5655, PWY-6505, PWY-6210, PWY-5647, PWY-7480, PWY-7006, PWY-5419, PWY-5420, PWY-5183, PWY-5178, PWY-5430, PWY-6336, PWY-6954, PWY-6214, 2ASDEG-PWY
- (3E)-2-oxohex-3-enedioate + H+ => 2-oxopent-4-enoate + CO2 in the CCO-CYTOSOL. 4.1.1.77-RXN, encoded by (G-11246) or () or (G-11545) or (G-11252) or (G-10165) or (G-9773).

PWY-922, PWY-5910, PWY66-5, ERGOSTEROL-SYN-PWY, PWY-6146, PWY-7391, PWY-6174
- (R)-mevalonate + ATP <=> H+ + (R)-mevalonate 5-phosphate + ADP in the CCO-CYTOSOL. ATP:(R)-mevalonate 5-phosphotransferase (EC 2.7.1.36), encoded by (MM_1762) or (G-11188) or (HS03355) or () or (AT5G27450) or (YMR208W).

PWY-5630, PWY-5634
- octanoyl-CoA + isopenicillin N + H2O => H+ + coenzyme A + penicillin K + L-2-aminoadipate in the CCO-CYTOSOL. RXN-8809 (EC 2.3.1.164), encoded by G-10168.

PWY-5188, PWY-5918, P381-PWY, PWY-5507
- an L-glutamyl-[tRNAGlu] + NADPH + H+ => (S)-4-amino-5-oxopentanoate + NADP+ + a tRNAglu in the CCO-CYTOSOL. GLUTRNAREDUCT-RXN (EC 1.2.1.70), encoded by (b1210) or (AT1G58290) or (AT1G09940).
- (S)-4-amino-5-oxopentanoate => 5-aminolevulinate in the CCO-CYTOSOL. (S)-4-Amino-5-oxopentanoate 4,5-aminomutase (EC 5.4.3.8), encoded by (b0154) or (G-10076) or (AT5G63570).

benzoylanthranilate biosynthesis
- anthranilate + benzoyl-CoA <=> N-benzoylanthranilate + coenzyme A in the CCO-CYTOSOL. Benzoyl-CoA:anthranilate N-benzoyltransferase (EC 2.3.1.144), encoded by (G-11503) or (G-11502) or (G-11501).

4-chloro-2-methylphenoxyacetate degradation
- 4-chloro-2-methylphenoxyacetate + 2-oxoglutarate + oxygen => 2-methyl-4-chlorophenol + glyoxylate + succinate + CO2 in the CCO-CYTOSOL. RXN-9864 (EC 1.14.11.-), encoded by G-10972.
- 2-methyl-4-chlorophenol + oxygen + NADPH + H+ => 5-chloro-3-methylcatechol + H2O + NADP+ in the CCO-CYTOSOL. 4-chloro-2-methylphenol 6-monooxygenase (EC 1.14.13.20), encoded by (G-10973) or (G-10974).

PWY-5497, P164-PWY, PWY-6608, PWY-6353, PWY-6606, PWY-6595, PWY-5044, P165-PWY
- H+ + H2O + guanine => ammonium + xanthine in the CCO-CYTOSOL. Guanine aminohydrolase (EC 3.5.4.3), encoded by (b2883) or (G-17949) or (HS04276) or () or () or ().

METHANOGENESIS-PWY, PWY-6830
- coenzyme M + N5-methyltetrahydromethanopterin + 2 Na+ <=> methyl-CoM + tetrahydromethanopterin + 2 Na+ in the CCO-OUT. 2.1.1.86-RXN, encoded by G-327 and G-328 and G-329 and G-330 and G-331 and G-332 and G-333 and G-334.

aromatic polyketides biosynthesis
- 2 H+ + 4-coumaroyl-CoA + 3 malonyl-CoA => p-coumaroyltriacetic acid lactone + 4 coenzyme A + 3 CO2 in the CCO-CYTOSOL. RXN-7822 (EC 2.3.1.-), encoded by (G-11469) or (G-9298) or (G-9303).

PWY-5459, METHGLYUT-PWY, PWY-5458
- methylglyoxal + NADPH + H+ => (S)-lactaldehyde + NADP+ in the CCO-CYTOSOL. 1.1.1.283-RXN, encoded by () or (YOL151W).

PWY66-375, PWY66-392
- oxygen + arachidonate => (5S)-HPETE in the CCO-CYTOSOL. 5delta-lipoxygenase, encoded by HS00336.
- (5S)-HPETE => leukotriene A4 + H2O in the CCO-CYTOSOL. (6E,8Z,11Z,14Z)-(5S)-5-hydroperoxyicosa-6,8,11,14-tetraenoate dehydratase, encoded by HS00336.

PWY-7431, PWY-6802
- tyramine + oxygen + H2O => (4-hydroxyphenyl)acetaldehyde + ammonium + hydrogen peroxide in the CCO-CYTOSOL. Tyramine:oxygen oxidoreductase(deaminating)(flavin-containing) (EC 1.4.3.4), encoded by G-17924 and G-17923.

homogalacturonan degradation
- methylesterified 1,4-alpha-D-galactosyluronate + H2O => a homogalacturonan + methanol in the CCO-CYTOSOL. RXN-2102 (EC 3.1.1.11), encoded by (G-12438) or (G-11326) or ().

PWY-6894, THISYN-PWY
- 2-[(2R,5Z)-2-carboxy-4-methylthiazol-5(2H)-ylidene]ethyl phosphate + 4-amino-2-methyl-5-(diphosphomethyl)pyrimidine + 2 H+ => thiamine phosphate + CO2 + diphosphate in the CCO-CYTOSOL. thiamin phosphate synthase (EC 2.5.1.3), encoded by b3993.

PWY-581, TRPIAACAT-PWY, PWY-5081, TRPKYNCAT-PWY
- 2-oxoglutarate + L-tryptophan <=> L-glutamate + (indol-3-yl)pyruvate in the CCO-CYTOSOL. L-Tryptophan:2-oxoglutarate aminotransferase (EC 2.6.1.27), encoded by (AT1G70560) or (YGL202W) or () or () or () or ().

spermine and spermidine degradation III
- spermidine + oxygen + H2O => putrescine + 3-aminopropanal + hydrogen peroxide in the CCO-CYTOSOL. AtPAO3 (EC 1.5.3.17), encoded by AT3G59050.

2-nitrobenzoate degradation I
- 2-hydroxylaminobenzoate => 3-hydroxyanthranilate in the CCO-CYTOSOL. rxn07544, encoded by G-10160.

PWY-6643, PWY-6637, PWY-6641, P261-PWY
- H+ + 3-sulfopyruvate => sulfoacetaldehyde + CO2 in the CCO-CYTOSOL. sulfopyruvate carboxy-lyase (EC 4.1.1.79), encoded by (MA_3298) or (ISM_13330 and ISM_13335) or (G-1625 and G-1626).

PWY-63, PWY-5114
- UDP-beta-L-arabinopyranose <=> UDP-alpha-D-xylose in the CCO-CYTOSOL. UDP-L-arabinose 4-epimerase (EC 5.1.3.5), encoded by (G-27197) or () or (AT1G30620).

vanillin biosynthesis I
- 3,4-dihydroxybenzaldehyde + S-adenosyl-L-methionine => H+ + vanillin + S-adenosyl-L-homocysteine in the CCO-CYTOSOL. RXN-8873 (EC 2.1.1.-), encoded by G-10218.

1CMET2-PWY, PWY-6614, PWY-6612, ALL-CHORISMATE-PWY, FOLSYN-PWY, PWY-3841
- 7,8-dihydrofolate triglutamate + NADPH + H+ => tetrahydropteroyl tri-L-glutamate + NADP+ in the CCO-CYTOSOL. DIHYDROFOLATEREDUCT-RXN-CPD-1301/NADP//CPD-17110/NADPH/PROTON.38. (EC 1.5.1.3), encoded by (b0048) or (b1606) or (HS17108) or (G-15526) or (G-7081) or (G-215).
- 7,8-dihydrofolate monoglutamate + NADPH + H+ => tetrahydropteroyl mono-L-glutamate + NADP+ in the CCO-CYTOSOL. DIHYDROFOLATEREDUCT-RXN-THF/NADP//DIHYDROFOLATE/NADPH/PROTON.37. (EC 1.5.1.3), encoded by (b0048) or (b1606) or (HS17108) or (G-15526) or (G-7081) or (G-215).

PWY-6415, PWY-6491, PWY-6516
- aldehydo-L-galactonate + NADP+ <=> aldehydo-D-galacturonate + NADPH + H+ in the CCO-CYTOSOL. rxn07491 (EC 1.1.1.365), encoded by (G-11973) or (G-11972) or ().

proanthocyanidins biosynthesis from flavanols
- an anthocyanidin with a 3-hydroxy group + 2 NAD(P)H + H+ => a (2R,3R)-flavan-3-ol + 2 NAD(P)+ in the CCO-CYTOSOL. RXN-10693 (EC 1.3.1.77), encoded by (G-44575) or (G-44574).

glycolate and glyoxylate degradation III
- glycine + glyoxylate => (3R)-3-hydroxy-L-aspartate in the CCO-CYTOSOL. erythro-3-Hydroxy-L-aspartate glyoxylate-lyase (EC 4.1.3.14), no gene assigned.
- (3R)-3-hydroxy-L-aspartate => oxaloacetate + ammonium in the CCO-CYTOSOL. 4.3.1.20-RXN, no gene assigned.

(-)-microperfuranone biosynthesis
- 2 2-oxo-3-phenylpropanoate + 2 ATP + H2O => (-)-microperfuranone + 2 AMP + 2 diphosphate + CO2 in the CCO-CYTOSOL. RXN-15813 (EC 6.3.2.-), encoded by G-34585.

PWY-7443, PWY-5927
- (+)-trans-carveol + NAD+ => S-(+)-carvone + NADH + H+ in the CCO-CYTOSOL. (+)-trans-carveol: NAD+ oxidoreductase (EC 1.1.1.275), no gene assigned.

PWY-7761, PYRIDNUCSAL-PWY, PWY-3502, PWY-5381, NAD-BIOSYNTHESIS-II
- NAD+ + H2O => AMP + beta-nicotinamide D-ribonucleotide + 2 H+ in the CCO-PERI-BAC. NADPYROPHOSPHAT-RXN[CCO-PERI-BAC]-NAD/WATER//AMP/NICOTINAMIDE_NUCLEOTIDE/PROTON.60. (EC 3.6.1.22), encoded by () or (G-6341) or (G-6321) or (YGL067W).
- NAD+ + H2O => AMP + beta-nicotinamide D-ribonucleotide + 2 H+ in the CCO-CYTOSOL. NADPYROPHOSPHAT-RXN[CCO-CYTOSOL]-NAD/WATER//AMP/NICOTINAMIDE_NUCLEOTIDE/PROTON.59. (EC 3.6.1.22), encoded by () or (G-6341) or (G-6321) or (YGL067W).

PWY-7614, PWY-5708, PWY-5706, PWY-5707, PWY-6176, PWY-6539
- H+ + 2-aminoprop-2-enoate + H2O => pyruvate + ammonium in the CCO-CYTOSOL. 2-Aminoacrylate aminohydrolase, no gene assigned.

PWY-5344, PWY-5345, HSERMETANA-PWY, PWY-6293, PWY-821
- L-homoserine + acetyl-CoA <=> O-acetyl-L-homoserine + coenzyme A in the CCO-CYTOSOL. Acetyl-CoA:L-homoserine O-acetyltransferase (EC 2.3.1.31), encoded by (AGR_C_4927) or (G-7144) or () or (G-7084) or (YNL277W).
- O-acetyl-L-homoserine + hydrogen sulfide <=> H+ + L-homocysteine + acetate in the CCO-CYTOSOL. O-Acetyl-L-homoserine acetate-lyase (adding methanethiol) (EC 2.5.1.49), encoded by (cg0755) or () or (G-7085) or (YLR303W).

cyanidin dimalonylglucoside biosynthesis
- cyanidin-3-O-beta-D-glucoside + malonyl-CoA => cyanidin 3-O-(6''-O-malonyl)-beta-glucoside + coenzyme A in the CCO-CYTOSOL. malonyl-CoA:anthocyanidin-3-O-beta-D-glucoside (EC 2.3.1.171), encoded by (G-18000) or (G-17998) or (G-17989) or (G-9309).
- cyanidin 3-O-(6''-O-malonyl)-beta-glucoside + malonyl-CoA => cyanidin 3-O-(3'',6''-O-dimalonyl-beta-glucopyranoside) + coenzyme A in the CCO-CYTOSOL. cyanidin 3-O-glucoside-3",6"-O-dimalomyltransferase (EC 2.3.1.-), encoded by G-18000.

PWY-6592, PWY-6591
- 4 Mn+3 + oxygen + 6 H2O => 4 MnO2 + 12 H+ in the CCO-CYTOSOL. RXN-11645, encoded by (PputGB1_2665) or (G-10927) or (SI859A1_02124) or (G-12158) or (PputGB1_3353) or (PputGB1_2447) or (G-12162) or (G-12160) or (G-12161) or (G-17990) or (SI859A1_02135).

PWY-7377, PWY-5507, PWY-5194
- precorrin-2 + NAD+ => 2 H+ + sirohydrochlorin + NADH in the CCO-CYTOSOL. S-Adenosyl-L-methionine:uroporphyrin-III C-methyltransferase (EC 1.3.1.76), encoded by (b3368) or (G-34563) or (YBR213W) or (STM3477).

PWY-5155, PANTOSYN-PWY
- H+ + L-aspartate => beta-alanine + CO2 in the CCO-CYTOSOL. L-Aspartate 1-carboxy-lyase (EC 4.1.1.11), encoded by (b0131) or (G-9457).

dihydroconiferyl alcohol biosynthesis
- H+ + coniferaldehyde + NADPH => dihydroconiferyl aldehyde + NADP+ in the CCO-CYTOSOL. RXN-10709, encoded by G-11420.
- H+ + dihydroconiferyl aldehyde + NADPH => dihydroconiferyl alcohol + NADP+ in the CCO-CYTOSOL. RXN-10710, no gene assigned.

PWY-7128, PWY-6993, PWY-722, PWY-5033, PWY-5062
- maleamate + H2O => maleate + ammonium in the CCO-CYTOSOL. Pyrazinamidase (EC 3.5.1.107), encoded by (G-43967) or (PPS_4057) or (PP3941).
- maleate <=> fumarate in the CCO-CYTOSOL. Maleate cis-trans-isomerase (EC 5.2.1.1), encoded by (G-43970) or (PPS_4060) or (PP3942) or (PFLU_2797).

OXIDATIVEPENT-PWY, PENTOSE-P-PWY, PWY-6901
- D-gluconate 6-phosphate + NADP+ => D-ribulose 5-phosphate + CO2 + NADPH in the CCO-CYTOSOL. 6-Phospho-D-gluconate:NADP+ 2-oxidoreductase (decarboxylating) (EC 1.1.1.44), encoded by (b2029) or (HS06949) or (G-5301).

superpathway of adenosylcobalamin salvage from cobinamide II
- adenosylcobinamide + H2O => (R)-1-aminopropan-2-ol + adenosylcobyrate in the CCO-CYTOSOL. Adenosyl cobinamide amidohydrolase (EC 3.5.1.90), encoded by (G-11342) or (G-11339).

2-acetamido-4-amino-2,4,6-trideoxy-alpha-D-galactosyl-diphospho-ditrans,octacis-undecaprenol biosynthesis
- UDP-2-acetamido-2,6-dideoxy-alpha-D-xylo-hex4-ulose + L-glutamate => UDP-2-acetamido-4-amino-2,4,6-trideoxy-alpha-D-galactose + 2-oxoglutarate in the CCO-CYTOSOL. RXN-15376 (EC 2.6.1.-), encoded by G-18030.
- UDP-2-acetamido-4-amino-2,4,6-trideoxy-alpha-D-galactose + di-trans,octa-cis-undecaprenyl phosphate => 2-acetamido-4-amino-2,4,6-trideoxy-alpha-D-galactosyl-diphospho-ditrans,octacis-undecaprenol + UMP in the CCO-CYTOSOL. RXN-15377 (EC 2.7.8.-), encoded by (G-44710) or (G-18031).

PWY-5703, ALLANTOINDEG-PWY
- ATP + urea + CO2 + H2O => 2 H+ + ADP + phosphate + urea-1-carboxylate in the CCO-CYTOSOL. Urea carboxylase (EC 6.3.4.6), encoded by YBR208C.

erythritol degradation II
- erythritol + NAD+ <=> D-erythrulose + NADH + H+ in the CCO-CYTOSOL. RXN-17763, encoded by MSMEG_3265.

PWY-6531, PWY-4101
- keto-D-fructose => beta-D-fructofuranose in the CCO-CYTOSOL. RXN-14515, no gene assigned.

PWY0-1565, PWY-7425, PWY-5386, METHGLYUT-PWY
- (R)-lactate [CCO-CYTOSOL] + ubiquinone-8 [CCO-PM-BAC-NEG] => pyruvate [CCO-CYTOSOL] + ubiquinol-8 [CCO-PM-BAC-NEG]. DLACTDEHYDROGFAD-RXN-D-LACTATE/UBIQUINONE-8//PYRUVATE/CPD-9956.42. (EC 1.1.5.-), encoded by b2133.

PWY-7748, PWY-7630
- (-)-matairesinol + NADPH + H+ + oxygen => (-)-pluviatolide + NADP+ + 2 H2O in the CCO-CYTOSOL. RXN-16360 (EC 1.14.21.11), encoded by (G-43874) or (G-43873).

PWY-6961, PWY0-301
- H+ + 3-keto-L-gulonate 6-phosphate => L-xylulose 5-phosphate + CO2 in the CCO-CYTOSOL. 3-dehydro-L-gulonate-6-phosphate carboxy-lyase (EC 4.1.1.85), encoded by (b4196) or (b3581).

barbaloin biosynthesis
- 7 H+ + 8 malonyl-CoA => octoketide 4b + 8 coenzyme A + 8 CO2 + H2O in the CCO-CYTOSOL. RXN-10735, encoded by (G-11462) or (G-11457) or (G-11458).
- 7 H+ + 8 malonyl-CoA => octoketide + 8 coenzyme A + 8 CO2 + H2O in the CCO-CYTOSOL. RXN-10734 (EC 2.3.1.-), encoded by (G-11463) or (G-11462) or (G-11457).

deethylsimazine degradation
- deethylsimazine + H2O => H+ + N-ethylammeline + chloride in the CCO-CYTOSOL. rxn06935, encoded by G-10322.
- H+ + N-ethylammeline + H2O => N-ethylammelide + ammonium in the CCO-CYTOSOL. Deisopropylhydroxyatrazine aminohydrolase, no gene assigned.

indole-3-acetate activation I
- indole-3-acetyl-leucine + H2O => indole-3-acetate + L-leucine in the CCO-CYTOSOL. IAA-Leu conjugate hydrolase (EC 3.5.1.-), encoded by AT3G02875.
- indole-3-acetyl-alanine + H2O => indole-3-acetate + L-alanine in the CCO-CYTOSOL. IAA-Ala conjugate hydrolase (EC 3.5.1.-), encoded by (G-3182) or (G-3181).

PWY-7000, PWY-7015, PWY-7020, PWY-7021
- paromamine + oxygen => 6'-dehydroparomamine + hydrogen peroxide in the CCO-CYTOSOL. paromamine 6'-oxidase (EC 1.1.3.43), encoded by (G-15024) or (G-15023) or (G-15021) or (G-15007).
- neamine + 2-oxoglutarate <=> 6'-dehydroparomamine + L-glutamate in the CCO-CYTOSOL. glutamate--6'-oxoparomanine aminotransferase (EC 2.6.1.93), encoded by (G-15065) or (G-15025) or (G-15008).

PWY-5698, PWY-5705, PWY0-41, PWY-5692, URDEGR-PWY
- S-ureidoglycine + H2O => S-ureidoglycolate + ammonium in the CCO-CYTOSOL. Ureidoglycine aminohydrolase (EC 3.5.3.26), encoded by (b0515) or (AT4G17050).

PWY-5406, PWY-5408, PWY-5407, PWY-5433
- linoleate + oxygen => (9S)-HPODE in the CCO-CYTOSOL. Linoleate:oxygen 9-oxidoreductase (EC 1.13.11.58), encoded by (G-14678) or (G-14675) or (LOC_Os03g49260) or (G-9758) or (G-9757).

DTDPRHAMSYN-PWY, OANTIGEN-PWY, PWY-6404, PWY-7317
- dTDP-4-dehydro-beta-L-rhamnose + NADPH + H+ => dTDP-beta-L-rhamnose + NADP+ in the CCO-CYTOSOL. dTDP-6-deoxy-L-mannose:NADP+ 4-oxidoreductase (EC 1.1.1.133), encoded by (b2040) or (G-27222) or (G-15271).

xanthine and xanthosine salvage
- xanthine + 5-phospho-alpha-D-ribose 1-diphosphate => XMP + diphosphate in the CCO-CYTOSOL. XMP:pyrophosphate phosphoribosyltransferase (EC 2.4.2.22), encoded by b0238.

PWY-5138, PWY66-391, PWY-5136, PWY-561, PWY-7007, FAO-PWY
- trans-octadec-2-enoyl-CoA + H2O => (S)-3-hydroxy-stearoyl-CoA in the CCO-CYTOSOL. ENOYL-COA-HYDRAT-RXN-CPD0-2253//CPD-10262/WATER.27. (EC 4.2.1.17), encoded by (b3846) or (b2341) or (HS05132) or (HS03720) or (AT4G29010) or (G-9338) or () or () or ().
- trans-dodec-2-enoyl-CoA + H2O => (S)-3-hydroxydodecanoyl-CoA in the CCO-CYTOSOL. ENOYL-COA-HYDRAT-RXN-CPD0-2107//CPD-7222/WATER.26. (EC 4.2.1.17), encoded by (b3846) or (b2341) or (HS05132) or (HS03720) or (AT4G29010) or (G-9338) or () or () or ().

quercetin diglycoside biosynthesis (pollen-specific)
- quercetin + UDP-alpha-D-galactose <=> quercetin 3-galactoside + UDP + H+ in the CCO-CYTOSOL. quercetin 3-O-glactosyltransferase (EC 2.4.1.234), encoded by G-15533.
- quercetin 3-galactoside + UDP-alpha-D-glucose => quercetin 3-O-beta-D-glucosylgalactoside + UDP in the CCO-CYTOSOL. quercetin 3-O-galactoside glucosyltransferase (EC 2.4.1.-), no gene assigned.

ammonia oxidation III
- pyruvic oxime + oxygen => H+ + pyruvate + nitrite in the CCO-CYTOSOL. RXN-3483, no gene assigned.
- pyruvate + hydroxylamine => pyruvic oxime + H2O in the CCO-CYTOSOL. RXN-3482, no gene assigned.

PWY-7009, P662-PWY
- 2,2',3-trihydroxybiphenyl + oxygen => (2Z,2E)-2-hydroxy-6-oxo-6-(2-hydroxyphenyl)-hexa-2,4-dienoate + H+ in the CCO-CYTOSOL. rxn03711 (EC 1.13.11.-), encoded by (G-15038) or (G-1283).
- (2Z,2E)-2-hydroxy-6-oxo-6-(2-hydroxyphenyl)-hexa-2,4-dienoate + H2O => 2-oxopent-4-enoate + salicylate + H+ in the CCO-CYTOSOL. R608-RXN (EC 3.7.1.8), encoded by (G-15039) or ().

PWY-7524, PWY-922, PWY-5123, PWY-5910, POLYISOPRENSYN-PWY, PWY66-5, ERGOSTEROL-SYN-PWY, PWY-6146, PWY-6859, NONMEVIPP-PWY, PWY-7156, PWY-7392, PWY-6270, PWY-5121, PWY-7560, PWY-7391, PWY-7102, PWY-6383, PWY-6404, PWY-6174
- isopentenyl diphosphate <=> dimethylallyl diphosphate in the CCO-CYTOSOL. Isopentenyl-diphosphate delta3-delta2-isomerase (EC 5.3.3.2), encoded by (b2889) or (HS00895) or (HS07522) or (G-11191) or () or (AT3G02780) or (AT5G16440) or (YPL117C).

PWY-7480, PWY-7006, PWY-5419, PWY-5420, PWY-5183, PWY-5178, PWY-5430, PWY-6336, PWY-6954
- (2Z,4E)-2-hydroxy-6-oxohexa-2,4-dienoate + H2O + NAD+ => (2Z,4E)-2-hydroxyhexa-2,4-dienedioate + NADH + 2 H+ in the CCO-CYTOSOL. 2-Hydroxymuconate semialdehyde:NAD+ 6-oxidoreductase (EC 1.2.1.85), encoded by () or (G-11543) or (G-2482).

PWY-7782, PWY4FS-6, PHOSLIPSYN2-PWY, PWY-3385, PWY-4762
- H+ + L-serine => ethanolamine + CO2 in the CCO-CYTOSOL. RXN-5641 (EC 4.1.1.-), encoded by () or (AT1G43710) or (G-5883).
- ethanolamine + ATP => H+ + O-phosphoethanolamine + ADP in the CCO-CYTOSOL. ATP:ethanolamine O-phosphotransferase (EC 2.7.1.82), encoded by (HS06586) or (MTR.43949.1.S1_AT) or () or ().

phosphatidylglycerol degradation
- 1,2-dipalmitoyl-phosphatidylglycerol + H2O => 1,2-dipalmitoylglycerol + sn-glycerol 3-phosphate + H+ in the CCO-CYTOSOL. RXN-10807-CPD-8260/WATER//CPD66-34/GLYCEROL-3P/PROTON.44. (EC 3.1.4.-), encoded by YPL206C.
- 1-18:0-2-16:0-phosphatidylglycerol + H2O => 1-stearoyl-2-palmitoyl-glycerol + sn-glycerol 3-phosphate + H+ in the CCO-CYTOSOL. RXN-10807-CPD-8262/WATER//CPD-17271/GLYCEROL-3P/PROTON.45. (EC 3.1.4.-), encoded by YPL206C.

oxalate biosynthesis
- oxaloacetate + H2O => oxalate + acetate + H+ in the CCO-CYTOSOL. Oxaloacetate acetylhydrolase (EC 3.7.1.1), encoded by G-12485.

PWY-7407, PWY-7405
- anthraniloyl-CoA + 2 malonyl-CoA + 2 H+ => 2-methyl-4-hydroxyquinoline + 3 coenzyme A + 3 CO2 in the CCO-CYTOSOL. RXN-15021 (EC 2.3.1.-), encoded by (G-17846 and G-17845 and G-17844 and G-17843) or (G-17833 and G-17832 and G-17831).
- (2E,6E)-farnesyl diphosphate + 2-methyl-4-hydroxyquinoline => aurachin D + diphosphate in the CCO-CYTOSOL. RXN-15022 (EC 2.5.1.-), encoded by (G-17841) or (G-17834).

PWY-5882, PWY-5867
- coumaryl acetate + NADPH => trans-anol + acetate + NADP+ in the CCO-CYTOSOL. anol synthase (EC 1.1.1.-), encoded by G-11818.
- trans-anol + S-adenosyl-L-methionine => t-anethole + H+ + S-adenosyl-L-homocysteine in the CCO-CYTOSOL. RXN-9312 (EC 2.1.1.279), encoded by () or (G-11819) or ().

PWY-6087, PWY-6193
- cis-dienelactone + H2O => H+ + 2-maleylacetate in the CCO-CYTOSOL. 4-Carboxymethylenebut-2-en-4-olide lactonohydrolase (EC 3.1.1.45), encoded by (G-11226) or (G-10992) or (G-10998) or (G-10970) or ().

PWY-6578, PWY-5005
- coenzyme A + pimelate + ATP => pimeloyl-CoA + diphosphate + AMP in the CCO-CYTOSOL. 6-CARBOXYHEXANOATE--COA-LIGASE-RXN (EC 6.2.1.14), encoded by (G-11575) or (G-10705) or (BSU30240).
- H+ + pimeloyl-CoA + L-alanine => CO2 + coenzyme A + 8-amino-7-oxononanoate in the CCO-CYTOSOL. 7KAPSYN-RXN (EC 2.3.1.47), encoded by (b0776) or (G-10706) or (At5g04620) or (G-318).

PWY-7573, PWY-7575
- GDP-4-dehydro-alpha-D-rhamnose => GDP-3-dehydro-6-deoxy-alpha-D-mannose in the CCO-CYTOSOL. GDP-4-dehydro-6-deoxy-mannose-3,4-isomerase, no gene assigned.
- GDP-3-dehydro-6-deoxy-alpha-D-mannose + an aminated amino group donor => GDP-mycosamine + a deaminated amino group donor in the CCO-CYTOSOL. RXN-15970 (EC 2.6.1.-), encoded by G-43699.

PWY-6945, PWY-6928
- oxygen + cholesterol => cholest-5-en-3-one + hydrogen peroxide in the CCO-CYTOSOL. RXN-12778 (EC 1.1.3.6), encoded by (Rv3409c) or (G-14711).

ipsdienol biosynthesis
- beta-myrcene + NADPH + H+ + oxygen => (4R)-(-)-ipsdienol + NADP+ + H2O in the CCO-CYTOSOL. RXN-15040, encoded by (G-17871) or (G-17870).
- beta-myrcene + NADPH + H+ + oxygen => (4S)-(+)-ipsdienol + NADP+ + H2O in the CCO-CYTOSOL. RXN-15039, encoded by (G-17871) or (G-17870).

FLUORENE-DEG-9-ONE-PWY, PWY-1381
- fluorene + oxygen + NADH + H+ => 9-fluorenol + H2O + NAD+ in the CCO-CYTOSOL. rxn11654 (EC 1.14.13.-), encoded by G-2202 and G-2201 and G-2322 and G-2321.

abscisic acid degradation to 7'-hydroxyabscisate
- 2-cis-abscisate + NADPH + H+ + oxygen => 7'-hydroxyabscisate + NADP+ + H2O in the CCO-CYTOSOL. aabscisic acid 7'-hydroxylase (EC 1.14.13.-), encoded by () or ().

(4R)-carvone biosynthesis
- (4S)-limonene + oxygen + NADPH + H+ => (-)-trans-carveol + H2O + NADP+ in the CCO-CYTOSOL. (-)-Limonene,NADPH:oxygen oxidoreductase (6-hydroxylating) (EC 1.14.13.48), encoded by (G-11812) or (G-12052) or (G-5223).
- (-)-trans-carveol + NADP+ => R-(-)-carvone + NADPH + H+ in the CCO-CYTOSOL. (-)-trans-Carveol:NADP+ oxidoreductase (EC 1.1.1.243), encoded by G-5209.

ASPSYNII-PWY, P401-PWY
- L-cysteine + hydrogen cyanide <=> H+ + hydrogen sulfide + 3-cyano-L-alanine in the CCO-CYTOSOL. L-cysteine hydrogen-sulfide-lyase (adding HCN) (EC 4.4.1.9), encoded by (G-12544) or (G-12543) or (G-8872) or (AT3G61440) or ().

PWY-7784, PWY-6142, PWY-6146, METHANOGENESIS-PWY, PWY-6830, PWY-5209
- a formyl-methanofuran + an oxidized electron acceptor + H2O + H+ <=> a methanofuran + CO2 + a reduced electron acceptor in the CCO-CYTOSOL. formylmethanofuran dehydrogenase (EC 1.2.99.5), encoded by (G-348 and G-351 and G-350 and G-349) or (G-348 and G-347 and G-346) or (G-380 and G-379 and G-378 and G-377 and G-376 and G-375).

serinol biosynthesis
- L-alanine + glycerone phosphate <=> serinol phosphate + pyruvate in the CCO-CYTOSOL. RXN-11305 (EC 2.6.1.-), no gene assigned.
- serinol phosphate + H2O => serinol + phosphate in the CCO-CYTOSOL. RXN-11306 (EC 3.1.3.-), no gene assigned.

PWY-7316, PWY-7317
- acetyl-CoA + dTDP-viosamine => coenzyme A + dTDP-N-acetylviosamine + H+ in the CCO-CYTOSOL. acetyl-CoA:dTDP-4-amino-4,6-dideoxy-alpha-D-glucose N-acetyltransferase (EC 2.3.1.209), encoded by G-17644.

conversion of succinate to propanoate
- H+ + (R)-methylmalonyl-CoA => propanoyl-CoA + CO2 in the CCO-CYTOSOL. RXN0-310, encoded by b2919.

docosahexaenoate biosynthesis II (bacteria)
- acetyl-CoA + 10 malonyl-CoA + 14 NADPH + 23 H+ => docosahexaenoate + 10 CO2 + 11 coenzyme A + 9 H2O + 14 NADP+ in the CCO-CYTOSOL. RXN-16017 (EC 2.3.1.-), encoded by G-43751 and G-43750 and G-43749 and G-43748 and G-43752.

autoinducer AI-2 biosynthesis I
- autoinducer 2 => (2R,4S)-2-methyl-2,4-dihydroxydihydrofuran-3-one in the CCO-CYTOSOL. RXN-10015, no gene assigned.
- (2R,4S)-2-methyl-2,4-dihydroxydihydrofuran-3-one + H2O => (2R,4S)-2-methyl-2,3,3,4-tetrahydroxytetrahydrofuran in the CCO-CYTOSOL. RXN-10017, no gene assigned.

PWY-7450, PWY-7262, PWY-5313
- UDP-alpha-D-glucose + cyanidin => cyanidin-3-O-beta-D-glucoside + UDP + H+ in the CCO-CYTOSOL. UDP-glucose:anthocyanidin 3-O-D-glucosyltransferase (EC 2.4.1.115), encoded by (G-16002) or (G-16001) or () or (G-15991) or (At5g17050) or (G-15989) or (G-9354).

sterculate biosynthesis
- a [glycerolipid]-oleate + S-adenosyl-L-methionine => a [glycerolipid]-dihydrosterculate + S-adenosyl-L-homocysteine + H+ in the CCO-CYTOSOL. RXN-7421 (EC 2.1.1.79), encoded by G-8733.
- a [glycerolipid]-dihydrosterculate + oxygen + a reduced electron acceptor => a [glycerolipid]-sterculate + 2 H2O + an oxidized electron acceptor in the CCO-CYTOSOL. RXN-7422 (EC 1.14.19.-), no gene assigned.

PWY-6588, PWY-6594, PWY-6604, ACETOACETATE-DEG-PWY
- acetyl-CoA + acetoacetate <=> acetate + acetoacetyl-CoA in the CCO-CYTOSOL. Acetoacetyl-CoA:acetate CoA-transferase (EC 2.8.3.9), encoded by (b2222 and b2221) or (CA_P0163 and CA_P0164).

PWY-6219, PWY-1782, PWY-5788
- indole-3-acetate + L-valine + ATP => H+ + indole-3-acetyl-valine + AMP + diphosphate in the CCO-CYTOSOL. RXN-9083 (EC 6.3.-.-), encoded by (AT4G27260) or (AT2G23170) or (AT5G54510).
- indole-3-acetate + L-phenylalanine + ATP => H+ + indole-3-acetyl-phenylalanine + AMP + diphosphate in the CCO-CYTOSOL. RXN-9084 (EC 6.3.-.-), encoded by (AT1G28130) or (AT4G27260) or (AT1G59500) or (AT2G23170) or (AT4G37390) or (AT5G54510).

PWY-6859, PWY-6650
- (2E,6E)-farnesyl diphosphate + H2O => (2E,6E)-farnesol + diphosphate in the CCO-CYTOSOL. trans,trans-Farnesyl-diphosphate diphosphohydrolase (EC 3.1.7.6), encoded by (YDR481C) or (G-9834).

FeMo cofactor biosynthesis
- a NifB protein with a K-cluster + 2 S-adenosyl-L-methionine + a sulfurated + a reduced ferredoxin [iron-sulfur] cluster => a NifB protein with an L-cluster + S-adenosyl-L-homocysteine + 5'-deoxyadenosine + L-methionine + an unsulfurated + H+ + an oxidized ferredoxin [iron-sulfur] cluster in the CCO-CYTOSOL. RXN-17025, encoded by G-44190.
- a NifB protein with an L-cluster + a NifEN protein complex => a NifEN protein complex containing an L-cluster + a NifB protein in the CCO-CYTOSOL. RXN-17026, encoded by G-44192 and G-44191.

LYSINE-DEG1-PWY, PWY-5298, PWY-5324, PWY-5314, PWY-5327
- (S)-2-amino-6-oxohexanoate <=> (S)-2,3,4,5-tetrahydropiperidine-2-carboxylate + H2O + H+ in the CCO-CYTOSOL. 2-Aminoadipate 6-semialdehyde, no gene assigned.

peptidoglycan biosynthesis IV (Enterococcus faecium)
- 2 ditrans,octacis-undecaprenyldiphospho-N-acetyl-(N-acetylglucosaminyl)muramoyl-L-alanyl-gamma-D-isoglutaminyl-N-(beta-D-asparaginyl)-L-lysyl-D-alanyl-D-alanine => H+ + a peptidoglycan dimer (E. faeciums) + di-trans,octa-cis-undecaprenyl diphosphate in the CCO-CYTOSOL. RXN-11350 (EC 2.4.1.129), no gene assigned.
- 2 a peptidoglycan dimer (E. faeciums) + 3 H2O => H+ + a peptidoglycan with D,D cross-link (E. faecium) + 4 D-alanine + di-trans,octa-cis-undecaprenyl diphosphate in the CCO-CYTOSOL. RXN-11351 (EC 3.4.16.4), encoded by G-11910.

quercetin gentiotetraside biosynthesis
- quercetin-3-gentiobioside + UDP-alpha-D-glucose => quercetin-3-gentiotrioside + UDP + H+ in the CCO-CYTOSOL. quercetin-3-gentiobioside 1,6-glucosyltransferase (EC 2.4.1.-), encoded by G-15428.
- quercetin-3-gentiotrioside + UDP-alpha-D-glucose => quercetin-3-gentiotetraside + UDP + H+ in the CCO-CYTOSOL. quercetin-3-gentiotioside 1,6-glucosyltransferase (EC 2.4.1.-), encoded by G-15428.

willardiine and isowillardiine biosynthesis
- uracil + O-acetyl-L-serine => H+ + L-willardiine + acetate in the CCO-CYTOSOL. RXN-7541 (EC 2.5.1.53), no gene assigned.
- O-acetyl-L-serine + uracil => H+ + L-isowillardiine + acetate in the CCO-CYTOSOL. RXN-7543 (EC 2.5.1.53), no gene assigned.